Terpenoid backbone biosynthesis in Lachnoclostridium sp. An118 (metagenomic species pangenome msp_1628)
Subsystem of Gut microbiome atlas model msp_1628, a genome-scale metabolic model of Lachnoclostridium sp. An118 (metagenomic species pangenome msp_1628). It holds 9 reactions.
The model file names no subsystems; reactions are grouped by the subsystem or pathway that their identifiers have in BiGG, VMH, KEGG or MetaCyc, so a group may be only a fragment of its pathway.

1. (R)-Mevalonate:NAD+ oxidoreductase (CoA-acetylating), EC 1.1.1.88
   2 NAD + CoA + Mevalonic acid <-> 2 NADH + 2 H+ + HMG-CoA  (cytosol)

2. ATP:(R)-5-phosphomevalonate phosphotransferase, EC 2.7.4.2
   ATP + 5-phosphomevalonate <-> ADP + 5-diphosphomevalonate  (cytosol)

3. ATP:(R)-5-diphosphomevalonate carboxy-lyase (dehydrating), EC 4.1.1.33
   ATP + 5-diphosphomevalonate -> ADP + Phosphate + CO2 + Isopentenyldiphosphate  (cytosol)

4. Isopentenyl-diphosphate delta3-delta2-isomerase, EC 5.3.3.2
   Isopentenyldiphosphate <-> DMAPP  (cytosol)

5. Dimethylallyl-diphosphate:isopentenyl-diphosphate, EC 2.5.1.1, 2.5.1.10, 2.5.1.29
   Isopentenyldiphosphate + DMAPP -> PPi + Geranyldiphosphate  (cytosol)

6. Geranyl-diphosphate:isopentenyl-diphosphate geranyltrans-transferase, EC 2.5.1.1, 2.5.1.10, 2.5.1.29
   Isopentenyldiphosphate + Geranyldiphosphate -> PPi + Farnesyldiphosphate  (cytosol)

7. decaprenyl synthase, EC 2.5.1.91
   7 Isopentenyldiphosphate + Farnesyldiphosphate -> 7 PPi + all trans Decaprenyl diphosphate  (cytosol)

8. isopentenyl-diphosphate:NAD(P)+ oxidoreductase, EC 1.17.1.2
   NADPH + H+ + 1-Hydroxy-2-methyl-2-butenyl 4-diphosphate -> H2O + NADP + Isopentenyldiphosphate  (cytosol)

9. 1-hydroxy-2-methyl-2-(E)-butenyl 4-diphosphate reductase (dmpp), EC 1.17.1.2
   NADH + H+ + 1-Hydroxy-2-methyl-2-butenyl 4-diphosphate -> H2O + NAD + DMAPP  (cytosol)